The Consensus Genome-Scale Metabolic Model of Yeast (hongzhonglu/digital_cell_course): Glutathione metabolism
Organism: Saccharomyces cerevisiae S288C
8 reactions and 15 genes.

- 2 glutathione + hydrogen peroxide => glutathione disulfide + 2 H2O in the cytoplasm. glutathione peridoxase (EC 1.11.1.15, 1.11.1.9), encoded by URE2 [YNL229C] or GPX2 [YBR244W] or GRX1 [YCL035C] or GRX2 [YDR513W] or HYR1 [YIR037W] or GPX1 [YKL026C]. KEGG R00274; MetaNetX MNXR100446. rxnDirection curated (PR #227)
- H+ + hydrogen peroxide + TRX1 => 2 H2O + TRX1 disulphide in the peroxisome. hydrogen peroxide reductase (thioredoxin) (EC 1.11.1.15), encoded by (TRX2 [YGR209C] and AHP1 [YLR109W]) or (TRX1 [YLR043C] and AHP1 [YLR109W]). PMID 14640681. MetaNetX MNXR104815. MetaNetX ID curated (PR #220) | model.S(608,437) curated (PR #222)
- H+ + hydrogen peroxide + TRX1 => 2 H2O + TRX1 disulphide in the nucleus. thioredoxin (EC 1.11.1.15), encoded by (TRX2 [YGR209C] and DOT5 [YIL010W]) or (DOT5 [YIL010W] and TRX1 [YLR043C]). PMID 12730197. MetaNetX MNXR104815. MetaNetX ID curated (PR #220) | model.S(607,795) curated (PR #222)
- NADPH + TRX1 disulphide => NADP(+) + TRX1 in the cytoplasm. thioredoxin reductase (NADPH) (EC 1.8.1.9), encoded by (TRR1 [YDR353W] and TRX2 [YGR209C]) or (TRR1 [YDR353W] and TRX1 [YLR043C]) or TRR1 [YDR353W]. KEGG R02016; MetaNetX MNXR104766. alternative MetaNetX ID MNXR137353 (PR #220) | model.S(601,796) curated (PR #222)
- glutathione => L-cysteinylglycine + 5-oxo-L-proline in the cytoplasm. Glutathione-specific gamma-glutamylcyclotransferase (Gamma-GCG) (EC 4.3.2.-), encoded by GCG1 [YER163C]. KEGG R11861. added after new annotation (PR #142)
- H2O + L-cysteinylglycine <=> L-cysteine + L-glycine in the cytoplasm. L-cysteinylglycine dipeptidase (EC 3.4.13.-), encoded by DUG1 [YFR044C]. KEGG R00899; MetaNetX MNXR95828. added after new annotation (PR #142)
- H2O + R-S-Cysteinylglycine <=> L-glycine + S-Substituted L-cysteine in the cytoplasm. Cys-Gly metallodipeptidase DUG1 (EC 3.4.13.-) (Deficient in utilization of glutathione protein 1) (GSH degradosomal complex subunit DUG1), encoded by DUG1 [YFR044C]. KEGG R04951; MetaNetX MNXR109244. added after new annotation (PR #142)
- S-adenosylmethioninamine + cadaverine => 5'-S-methyl-5'-thioadenosine + H+ + aminopropylcadaverine in the cytoplasm. S-adenosylmethioninamine:cadaverine 3-aminopropyltransferase (EC 2.5.1.16), encoded by SPE3 [YPR069C] or SPE4 [YLR146C]. KEGG R08359. New rxns from databases curation (PR #304)

Genes: URE2, GPX2, GRX1, GRX2, HYR1, GPX1, TRX2, AHP1, TRX1, DOT5, TRR1, GCG1, DUG1, SPE3, SPE4